Cardiolipin Biosynthesis CL(20:2(11Z,14Z)/18:0/18:1(9Z)/16:1(9Z)) (SMP0318418, PW324086)

Organism: Mus musculus
Category: Metabolite Pathway / Metabolic
Propagated by homology from PW239955

Reactions among these elements
1. Dihydroxyacetone phosphate + NADH => Glycerol 3-phosphate + NAD; catalysed by Glycerol-3-phosphate dehydrogenase [NAD(+)], cytoplasmic (Gpd1)
2. Eicosadienoyl-CoA + Glycerol 3-phosphate => Coenzyme A + LysoPA(20:2(11Z,14Z)/0:0); catalysed by Glycerol-3-phosphate acyltransferase (Gpam)

Proteins
Glycerol-3-phosphate dehydrogenase [NAD(+)], cytoplasmic (Gpd1, P13707); Glycerol-3-phosphate dehydrogenase [NAD(+)], cytoplasmic (Gpd1, Q5DTS5); 1-Acyl-sn-glycerol-3-phosphate acyltransferase epsilon (Agpat5, Q9D1E8); 1-acyl-sn-glycerol-3-phosphate acyltransferase epsilon (Agpat5, Q8CGN6); Phosphatidate cytidylyltransferase 2 (Cds2, Q99L43); Phosphatidate cytidylyltransferase 2 (Cds2, Q6NSU1); CDP-diacylglycerol--glycerol-3-phosphate 3-phosphatidyltransferase, mitochondrial (Pgs1, Q8BHF7); CDP-diacylglycerol--glycerol-3-phosphate 3-phosphatidyltransferase, mitochondrial (Pgs1, Q8R4R7); Phosphatidylglycerophosphatase and protein-tyrosine phosphatase 1 (Ptpmt1, Q66GT5); Phosphatidylglycerophosphatase and protein-tyrosine phosphatase 1 (Ptpmt1, Q9D622); Glycerol-3-phosphate acyltransferase; Cardiolipin synthase

Genes in the diagram
Gpam, Crls1

Metabolites
CDP-DG(18:1(9Z)/16:1(9Z)); Coenzyme A; Cytidine monophosphate; Cytidine triphosphate; Dihydroxyacetone phosphate; Eicosadienoyl-CoA; Glycerol 3-phosphate; Hydrogen Ion; LysoPA(20:2(11Z,14Z)/0:0); NAD; NADH; PA(20:2(11Z,14Z)/18:0); PG(16:0/16:0); Phosphate; Pyrophosphate; Stearoyl-CoA; Water

Summary
Cardiolipin (CL) is an important component of the inner mitochondrial membrane where it constitutes about 20% of the total lipid composition. It is essential for the optimal function of numerous enzymes that are involved in mitochondrial energy metabolism (Wikipedia). Cardiolipin biosynthesis occurs mainly in the mitochondria, but there also exists an alternative synthesis route for CDP-diacylglycerol that takes place in the endoplasmic reticulum. This second route may supplement this pathway. All membrane-localized enzymes are coloured dark green in the image. First, dihydroxyacetone phosphate (or glycerone phosphate) from glycolysis is used by the cytosolic enzyme glycerol-3-phosphate dehydrogenase [NAD(+)] to synthesize sn-glycerol 3-phosphate. Second, the mitochondrial outer membrane enzyme glycerol-3-phosphate acyltransferase esterifies an acyl-group to the sn-1 position of sn-glycerol 3-phosphate to form 1-acyl-sn-glycerol 3-phosphate (lysophosphatidic acid or LPA). Third, the enzyme 1-acyl-sn-glycerol-3-phosphate acyltransferase converts LPA into phosphatidic acid (PA or 1,2-diacyl-sn-glycerol 3-phosphate) by esterifying an acyl-group to the sn-2 position of the glycerol backbone. PA is then transferred to the inner mitochondrial membrane to continue cardiolipin synthesis. Fourth, magnesium-dependent phosphatidate cytidylyltransferase catalyzes the conversion of PA into CDP-diacylglycerol. Fifth, CDP-diacylglycerol--glycerol-3-phosphate 3-phosphatidyltransferase synthesizes phosphatidylglycerophosphate (PGP). Sixth, phosphatidylglycerophosphatase and protein-tyrosine phosphatase dephosphorylates PGP to form phosphatidylglycerol (PG). Last, cardiolipin synthase catalyzes the synthesis of cardiolipin by transferring a phosphatidyl group from a second CDP-diacylglycerol to PG. It requires a divalent metal cation cofactor.

References
PMID 3027100, PMID 3755721, PMID 3015943, PMID 1721057, PMID 16682971, PMID 16141072